Riboflavin metabolism in Enterococcus casseliflavus
Subsystem of 37734.92 (emmamglass/PATHGENN), a genome-scale metabolic model of Enterococcus casseliflavus. It holds 10 reactions and 18 genes.
The model file names no subsystems; reactions are grouped by the subsystem or pathway that their identifiers have in BiGG, VMH, KEGG or MetaCyc, so a group may be only a fragment of its pathway.
Identifiers like ecas:ECBG_03107 are KEGG genes, often of other species, which seem to stand in for this genome's matching genes.

reaction | equation | compartment | EC | gene rule | PMID
rxn32814_c: 3,4-Dihydroxy-2-butanone 4-phosphate synthase | D-Ribulose5-phosphate → Formate + 3-4-dihydroxy-2-butanone4-phosphate + H+ | cytosol | 4.1.99.12 | ecas:ECBG_03107 | -
rxn32021_c: 5-amino-6-(D-ribitylamino)uracil butanedionetransferase | 4--1-D-Ribitylamino-5-aminouracil + 3-4-dihydroxy-2-butanone4-phosphate → 6-7-Dimethyl-8--1-D-ribityllumazine + 2 H2O + Phosphate + H+ | cytosol | 2.5.1.78 | ega:AL523_03775 | -
rxn32591_c: 6,7-Dimethyl-8-(1-D-ribityl)lumazine:6,7-dimethyl-8-(1-D-ribityl) | H+ + 2 6-7-Dimethyl-8--1-D-ribityllumazine → Riboflavin + 4--1-D-Ribitylamino-5-aminouracil | cytosol | 2.5.1.9 | ecas:ECBG_03106 | -
rxn32424_c: ATP:riboflavin 5'-phosphotransferase | Riboflavin + ATP ⇌ ADP + FMN | cytosol | 2.7.1.26 | ecas:ECBG_00798 or sbr:SY1_23010 | -
rxn33129_c: ATP:FMN adenylyltransferase | ATP + FMN → FAD + PPi | cytosol | 2.7.7.2 | ecas:ECBG_00798 or sbr:SY1_23010 | -
rxn38689_c: Fmn Hydrolase | H2O + FMN → Phosphate + H+ + Riboflavin | cytosol | 3.1.3.-, 3.1.3.102, 3.1.3.2 | ebf:D782_2968 or pjd:Pjdr2_5384 or erm:EYR00_04730 or cdj:BFC22_05320 | -
rxn32287_c: GTP 7,8-8,9-dihydrolase (diphosphate-forming) | 3 H2O + GTP → 2,5-Diamino-6-(5'-phosphoribosylamino)-4-pyrimidineone + PPi + Formate + 3 H+ | cytosol | 3.5.4.25 | ecas:ECBG_03107 | -
rxn32932_c: 2,5-Diamino-6-hydroxy-4-(5-phosphoribosylamino)-pyrimidine 2-aminohydrolase | H2O + H+ + 2,5-Diamino-6-(5'-phosphoribosylamino)-4-pyrimidineone → 5-Amino-6--5-phosphoribosylaminouracil + NH3 | cytosol | 3.5.4.26 | ega:AL523_03790 | -
rxn33143_c: 5-Amino-6-(5-Phosphoribitylamino)Uracil:Nadp+ 1'-Oxidoreductase | NADP + 5-Amino-6--5-phosphoribitylaminouracil ⇌ NADPH + H+ + 5-Amino-6--5-phosphoribosylaminouracil | cytosol | 1.1.1.193 | ega:AL523_03790 | -
rxn31834_c: 5-amino-6-(5-phosphoribitylamino)uracil phosphatase | 5-Amino-6--5-phosphoribitylaminouracil + H2O → 4--1-D-Ribitylamino-5-aminouracil + Phosphate | cytosol | 3.1.3.-, 3.1.3.104 | bcl:ABC2088 or ebf:D782_2968 or pjd:Pjdr2_5384 or vil:CFK37_00655 or erm:EYR00_04730 or gtm:GT3921_09230 or baci:B1NLA3E_08120 or vig:BKP57_17365 or pyg:AWM70_14450 or ecas:ECBG_02940 or vil:CFK37_10160 or cdj:BFC22_05320 | -